staphyloferrin A biosynthesis in an organism or community that the file does not name
Subsystem of BO (cumbof/muODE), a genome-scale metabolic model of an organism or community that the file does not name. It holds 5 reactions and 3 genes.

1. glutamine racemase (rxn00417_c0), EC 5.1.1.10, 5.1.1.1
   L-Glutamine <=> D-Glutamine  (cytosol)
   Genes: CP012938_1_1405 or CP012938_1_4275 or CP012938_1_4319

2. serine racemase (rxn00425_c0), EC 5.1.1.10, 5.1.1.1
   L-Serine <=> D-Serine  (cytosol)
   Genes: CP012938_1_1405 or CP012938_1_4275 or CP012938_1_4319

3. ornithine racemase (rxn00472_c0), EC 5.1.1.10, 5.1.1.1
   Ornithine <=> D-Ornithine  (cytosol)
   Genes: CP012938_1_1405 or CP012938_1_4275 or CP012938_1_4319

4. 2-Amino-3-mercaptopropionic acid racemase (rxn00652_c0), EC 5.1.1.10, 5.1.1.1
   L-Cysteine <=> D-Cysteine  (cytosol)
   Genes: CP012938_1_1405 or CP012938_1_4275 or CP012938_1_4319

5. amino-acid racemase (rxn05955_c0), EC 5.1.1.10, 5.1.1.1
   L-Amino acid <=> D-Amino acid  (cytosol)
   Genes: CP012938_1_1405 or CP012938_1_4275 or CP012938_1_4319

Genes: CP012938_1_1405, CP012938_1_4275, CP012938_1_4319